Organism: Saccharomyces cerevisiae
Category: Metabolic

Summary:
The biosynthesis of cardiolipin (CL) begins in the endoplasmic reticulum. Glycerone phosphate interacts with an NADPH resulting in the release of NADP and glycerol 3-phosphate. Glycerol 3-phosphate reacts with glycerol-3-phosphate O-acyltransferase resulting in the release of 1-acyl-sn-glycerol 3-phosphate (lysophosphatidic acid or LysoPA). The resulting compound reacts with an acyl-CoA via lysophosphatidate acyltransferase, resulting in the release of a phosphatidic acid (PA or 1,2-diacyl-sn-glycerol 3-phosphate). Phosphatidic acid is transported to the mitochondrial outer membrane. Once in, it gets transported into the mitochondrial inner membrane. The phosphatidic acid reacts with cytidine triphosphate through a phosphatidate cytidyltransferase resulting in the release of a CDP-diacylglycerol (CDP-DG). The resulting compound reacts with a glycerol 3-phosphate through a CDP-diacylglycerol-glycerol-3-phosphate 3-phosphatidyltransferase resulting in the release of cytidine monophosphate and phosphatidylglycerophosphate (PGP). PGP reacts with phosphatidylglycerophosphatase GEP4 resulting in the release of phosphatidylglycerol (PG). PG reacts with a CDP-DG through a cardiolipin synthase resulting in the release of CL and cytidine monophosphate. Cardiolipin remodelling begins with the removal of an acyl chain to form 1-monolysocardiolipin (1-MLCL) via the lipase Cld1p. This is followed by the enzyme Taz1p transferring an acyl chain from a phospholipid (e.g. phosphatidylcholine) to reform cardiolipin.

Proteins:
Glycerol-3-phosphate O-acyltransferase 2 (GPT2, P36148); Glycerol-3-phosphate O-acyltransferase 1 (SCT1, P32784); acyl-CoA:lyso-phospholipid acyltransferase (ALE1, Q08548); Probable 1-acyl-sn-glycerol-3-phosphate acyltransferase (SLC1, P33333); Lipase 4 (TGL4, P36165); Lysophosphatidic acid:oleoyl-CoA acyltransferase 1 (LOA1, Q06508); Lipase 5 (TGL5, Q12043); CDP-diacylglycerol--glycerol-3-phosphate 3-phosphatidyltransferase (PGS1, P25578); Phosphatidate cytidylyltransferase, mitochondrial (TAM41, P53230); Phosphatidylglycerophosphatase GEP4, mitochondrial (GEP4, P38812); Protein UPS1, mitochondrial (UPS1, Q05776); Mitochondrial distribution and morphology protein 34 (MDM34, P53083); Phosphatidate cytidylyltransferase (CDS1, P38221); Mitochondrial distribution and morphology protein 35 (MDM35, O60200); Maintenance of mitochondrial morphology protein 1 (MMM1, P41800); Mitochondrial distribution and morphology protein 10 (MDM10, P18409); Mitochondrial distribution and morphology protein 12 (MDM12, Q92328); Cardiolipin synthase (CMP-forming) (CRD1, Q07560); lipase Cldp1 (CENPK1137D_3078, N1P9W4); transacylase Taz1p (CENPK1137D_1833, N1NWI7)

Metabolites:
(2E)-Hexadecenoyl-CoA; 1-MLCL(0:0/14:0/15:0/18:0); 1-palmitoylglycerol 3-phosphate; 2-MLCL(14:0/15:0/18:0/0:0); CDP-DG(14:0/15:0); CDP-DG(18:0/25:1(11Z)); CL(14:0/15:0/18:0/25:1(11Z)); Coenzyme A; Cytidine monophosphate; Cytidine triphosphate; Glycerol 3-phosphate; Glycerone phosphate; Hydrogen Ion; NADP; NADPH; PA(14:0/15:0); PG(14:0/15:0); PGP(14:0/15:0); Palmityl-CoA; Phosphate; Pyrophosphate; Water

Reactions:
1. Hydrogen Ion + Glycerone phosphate + NADPH => NADP + Glycerol 3-phosphate
2. (2E)-Hexadecenoyl-CoA + Glycerol 3-phosphate => Coenzyme A + 1-palmitoylglycerol 3-phosphate; catalyst: Glycerol-3-phosphate O-acyltransferase (GPT2, SCT1)
3. Palmityl-CoA + 1-palmitoylglycerol 3-phosphate => Coenzyme A + PA(14:0/15:0); catalyst: oleoyl-CoA: lysophosphatidate acyltransferase (LOA1, ALE1, TGL4, SLC1, TGL5)
4. Transport: PA(14:0/15:0) [Mitochondrial Outer Membrane] => PA(14:0/15:0) [Inner Membrane]; transporter: Ups1/Mdm35p heterodimer (UPS1, MDM35)
5. Transport: PA(14:0/15:0) [Endoplasmic Reticulum] => PA(14:0/15:0) [Mitochondrial Outer Membrane]; transporter: ERMES COMPLEX (MMM1, MDM12, MDM10, MDM34)
6. Cytidine triphosphate + PA(14:0/15:0) + Hydrogen Ion => CDP-DG(14:0/15:0) + Pyrophosphate; catalyst: Phosphatidate cytidylyltransferase (CDS1, TAM41); EC 2.7.7.41
7. CDP-DG(14:0/15:0) + Glycerol 3-phosphate => Cytidine monophosphate + Hydrogen Ion + PGP(14:0/15:0); catalyst: CDP-diacylglycerol--glycerol-3-phosphate 3-phosphatidyltransferase (PGS1); EC 2.7.8.5
8. Water + PGP(14:0/15:0) => PG(14:0/15:0) + Phosphate; catalyst: Phosphatidylglycerophosphatase GEP4, mitochondrial (GEP4); EC 3.1.3.27
9. PG(14:0/15:0) + CDP-DG(18:0/25:1(11Z)) => Cytidine monophosphate + Hydrogen Ion + CL(14:0/15:0/18:0/25:1(11Z)); catalyst: Cardiolipin synthase (CMP-forming) (CRD1); EC 2.7.8.41
10. CL(14:0/15:0/18:0/25:1(11Z)) => CL(14:0/15:0/18:0/25:1(11Z)) (the change is not specified)
11. CL(14:0/15:0/18:0/25:1(11Z)) => 1-MLCL(0:0/14:0/15:0/18:0); catalyst: lipase Cldp1 (CENPK1137D_3078)
12. 1-MLCL(0:0/14:0/15:0/18:0) => 2-MLCL(14:0/15:0/18:0/0:0)
13. 2-MLCL(14:0/15:0/18:0/0:0) => 2-MLCL(14:0/15:0/18:0/0:0) (the change is not specified)
14. 2-MLCL(14:0/15:0/18:0/0:0) => CL(14:0/15:0/18:0/25:1(11Z)); catalyst: transacylase Taz1p (CENPK1137D_1833)

Pathway: Cardiolipin Biosynthesis CL(14:0/15:0/18:0/25:1(11Z)) (SMP0007905, PW008763)